Pathway: Carbon metabolism - Klebsiella michiganensis E718
KEGG pathway koe01200
Organism: Klebsiella michiganensis E718 (Prokaryotes > Bacteria > Enterobacteria > Klebsiella)
Genes are placed on KEGG's reference pathway by orthology. The organism may not use every step.
Class: Pathway map

Carbon metabolism is the most basic aspect of life. This map presents an overall view of central carbon metabolism, where the number of carbons is shown for each compound denoted by a circle, excluding a cofactor (CoA, CoM, THF, or THMPT) that is replaced by an asterisk. The map contains carbon utilization pathways of glycolysis (map00010), pentose phosphate pathway (map00030), and citrate cycle (map00020), and six known carbon fixation pathways (map00710 and map00720) as well as some pathways of methane metabolism (map00680). The six carbon fixation pathways are: (1) reductive pentose phosphate cycle (Calvin cycle) in plants and cyanobacteria that perform oxygenic photosynthesis, (2) reductive citrate cycle in photosynthetic green sulfur bacteria and some chemolithoautotrophs, (3) 3-hydroxypropionate bi-cycle in photosynthetic green nonsulfur bacteria, two variants of 4-hydroxybutyrate pathways in Crenarchaeota called (4) hydroxypropionate-hydroxybutyrate cycle and (5) dicarboxylate-hydroxybutyrate cycle, and (6) reductive acetyl-CoA pathway in methanogenic bacteria.

## Pentose phosphate pathway (Pentose phosphate cycle) (module M00004, complete in this genome)
1. beta-D-Glucose 6-phosphate => D-Glucono-1,5-lactone 6-phosphate. beta-D-Glucose 6-phosphate + NADP+ <=> D-Glucono-1,5-lactone 6-phosphate + NADPH + H+ (R02736, EC 1.1.1.363, 1.1.1.49). Catalysed by glucose-6-phosphate 1-dehydrogenase: A225_3664. Alternatively: beta-D-Glucose 6-phosphate + NAD+ <=> D-Glucono-1,5-lactone 6-phosphate + NADH + H+ (R10907, EC 1.1.1.363). Catalysed by glucose-6-phosphate 1-dehydrogenase: A225_3664.
2. D-Glucono-1,5-lactone 6-phosphate => 6-Phospho-D-gluconate. D-Glucono-1,5-lactone 6-phosphate + H2O <=> 6-Phospho-D-gluconate (R02035, EC 3.1.1.31). Catalysed by 6-phosphogluconolactonase: A225_1794.
3. 6-Phospho-D-gluconate => D-Ribulose 5-phosphate. 6-Phospho-D-gluconate + NADP+ <=> D-Ribulose 5-phosphate + CO2 + NADPH + H+ (R01528, EC 1.1.1.44). Catalysed by 6-phosphogluconate dehydrogenase: A225_3882. Alternatively: 6-Phospho-D-gluconate + NAD+ <=> D-Ribulose 5-phosphate + CO2 + NADH + H+ (R10221, EC 1.1.1.343). Catalysed by 6-phosphogluconate dehydrogenase: A225_3882.
4. D-Ribulose 5-phosphate <=> D-Xylulose 5-phosphate (R01529, EC 5.1.3.1). Catalysed by ribulose-phosphate 3-epimerase: A225_5379.
5. From the product of step 3: D-Ribulose 5-phosphate <=> D-Ribose 5-phosphate. D-Ribose 5-phosphate <=> D-Ribulose 5-phosphate (R01056, EC 5.3.1.6). Catalysed by ribose 5-phosphate isomerase A: A225_4946; ribose 5-phosphate isomerase B: A225_0369, A225_2346.
6. D-Ribose 5-phosphate + D-Xylulose 5-phosphate <=> Sedoheptulose 7-phosphate + D-Glyceraldehyde 3-phosphate. Sedoheptulose 7-phosphate + D-Glyceraldehyde 3-phosphate <=> D-Ribose 5-phosphate + D-Xylulose 5-phosphate (R01641, EC 2.2.1.1). Catalysed by transketolase: A225_1594, A225_1595, A225_1840, A225_1841, A225_2027, A225_2028, A225_2348, A225_4190, A225_4191, A225_4316, A225_4964.
7. Sedoheptulose 7-phosphate + D-Glyceraldehyde 3-phosphate <=> D-Erythrose 4-phosphate + D-Fructose 6-phosphate (R08575, EC 2.2.1.2). Catalysed by transaldolase: A225_0793, A225_2347.
8. D-Erythrose 4-phosphate + D-Xylulose 5-phosphate <=> D-Fructose 6-phosphate + D-Glyceraldehyde 3-phosphate. D-Fructose 6-phosphate + D-Glyceraldehyde 3-phosphate <=> D-Erythrose 4-phosphate + D-Xylulose 5-phosphate (R01067, EC 2.2.1.1). Catalysed by transketolase: A225_1594, A225_1595, A225_1840, A225_1841, A225_2027, A225_2028, A225_2348, A225_4190, A225_4191, A225_4316, A225_4964.
9. D-Fructose 6-phosphate <=> alpha-D-Glucose 6-phosphate. alpha-D-Glucose 6-phosphate <=> D-Fructose 6-phosphate (R13199, EC 5.3.1.9). Catalysed by glucose-6-phosphate isomerase: A225_0298.
10. alpha-D-Glucose 6-phosphate <=> beta-D-Glucose 6-phosphate (R02739, EC 5.3.1.9). Catalysed by glucose-6-phosphate isomerase: A225_0298.

## Glycolysis (Embden-Meyerhof pathway), glucose => pyruvate (module M00001, complete in this genome)
1. alpha-D-Glucose => alpha-D-Glucose 6-phosphate. ATP + alpha-D-Glucose <=> ADP + alpha-D-Glucose 6-phosphate (R01786, EC 2.7.1.2). Catalysed by glucokinase: A225_4250.
2. alpha-D-Glucose 6-phosphate <=> D-Fructose 6-phosphate. Reaction R13199 (A225_0298), as in step 9 of module M00004.
3. D-Fructose 6-phosphate => D-Fructose 1,6-bisphosphate. ATP + D-Fructose 6-phosphate <=> ADP + D-Fructose 1,6-bisphosphate (R00756, EC 2.7.1.11). Catalysed by 6-phosphofructokinase 1: A225_0029, A225_0090; 6-phosphofructokinase 2: A225_3470.
4. D-Fructose 1,6-bisphosphate <=> Glycerone phosphate + D-Glyceraldehyde 3-phosphate (R01068, EC 4.1.2.13). Catalysed by fructose-bisphosphate aldolase, class II: A225_0032, A225_4956, A225_5694, A225_5695; fructose-bisphosphate aldolase, class I: A225_3987.
5. Glycerone phosphate <=> D-Glyceraldehyde 3-phosphate. D-Glyceraldehyde 3-phosphate <=> Glycerone phosphate (R01015, EC 5.3.1.1). Catalysed by triosephosphate isomerase (TIM): A225_5679.
6. D-Glyceraldehyde 3-phosphate <=> 3-Phospho-D-glyceroyl phosphate. D-Glyceraldehyde 3-phosphate + Orthophosphate + NAD+ <=> 3-Phospho-D-glyceroyl phosphate + NADH + H+ (R01061, EC 1.2.1.12). Catalysed by glyceraldehyde 3-phosphate dehydrogenase (phosphorylating): A225_2452, A225_2744, A225_2778.
7. 3-Phospho-D-glyceroyl phosphate <=> 3-Phospho-D-glycerate. ATP + 3-Phospho-D-glycerate <=> ADP + 3-Phospho-D-glyceroyl phosphate (R01512, EC 2.7.2.3). Catalysed by phosphoglycerate kinase: A225_4957.
8. 3-Phospho-D-glycerate <=> 2-Phospho-D-glycerate. 2-Phospho-D-glycerate <=> 3-Phospho-D-glycerate (R01518, EC 5.4.2.11, 5.4.2.12). Catalysed by 2,3-bisphosphoglycerate-dependent phosphoglycerate mutase: A225_1782; 2,3-bisphosphoglycerate-independent phosphoglycerate mutase: A225_5636; 2,3-bisphosphoglycerate-dependent phosphoglycerate mutase: A225_0780.
9. 2-Phospho-D-glycerate <=> Phosphoenolpyruvate. 2-Phospho-D-glycerate <=> Phosphoenolpyruvate + H2O (R00658, EC 4.2.1.11). Catalysed by enolase 1/2/3: A225_4690.
10. Phosphoenolpyruvate => Pyruvate. ATP + Pyruvate <=> ADP + Phosphoenolpyruvate (R00200, EC 2.7.1.40). Catalysed by pyruvate kinase: A225_3427, A225_3666.

## Citrate cycle (TCA cycle, Krebs cycle) (module M00009, complete in this genome)
1. Acetyl-CoA + Oxaloacetate <=> Citrate. Citrate + CoA <=> Acetyl-CoA + H2O + Oxaloacetate (R00351, EC 2.3.3.1). Catalysed by citrate synthase: A225_1738, A225_3906.
2. Citrate => Isocitrate. Citrate <=> cis-Aconitate + H2O (R01325, EC 4.2.1.3). Catalysed by aconitate hydratase: A225_0821, A225_2539; aconitate hydratase 2 / 2-methylisocitrate dehydratase: A225_0924, A225_2167. Then: Isocitrate <=> cis-Aconitate + H2O (R01900, EC 4.2.1.3). Catalysed by aconitate hydratase: A225_0821, A225_2539; aconitate hydratase 2 / 2-methylisocitrate dehydratase: A225_0924, A225_2167. Alternatively: Citrate <=> Isocitrate (R01324, EC 4.2.1.3). Catalysed by aconitate hydratase: A225_0821, A225_2539; aconitate hydratase 2 / 2-methylisocitrate dehydratase: A225_0924, A225_2167.
3. Isocitrate => 2-Oxoglutarate. Isocitrate + NADP+ <=> Oxalosuccinate + NADPH + H+ (R01899, EC 1.1.1.42). Catalysed by isocitrate dehydrogenase: A225_2366. Then: Oxalosuccinate <=> 2-Oxoglutarate + CO2 (R00268, EC 1.1.1.42). Catalysed by isocitrate dehydrogenase: A225_2366. Alternatively: Isocitrate + NADP+ <=> 2-Oxoglutarate + CO2 + NADPH + H+ (R00267, EC 1.1.1.42). Catalysed by isocitrate dehydrogenase: A225_2366.
4. 2-Oxoglutarate + Enzyme N6-(lipoyl)lysine => [Dihydrolipoyllysine-residue succinyltransferase] S-succinyldihydrolipoyllysine. 2-Oxoglutarate + Thiamin diphosphate <=> 3-Carboxy-1-hydroxypropyl-ThPP + CO2 (R00621, EC 1.2.4.2). Catalysed by 2-oxoglutarate dehydrogenase E1 component: A225_1743. Then: 3-Carboxy-1-hydroxypropyl-ThPP + Enzyme N6-(lipoyl)lysine <=> [Dihydrolipoyllysine-residue succinyltransferase] S-succinyldihydrolipoyllysine + Thiamin diphosphate (R03316, EC 1.2.4.2). Catalysed by 2-oxoglutarate dehydrogenase E1 component: A225_1743. Alternatively: 2-Oxoglutarate + Enzyme N6-(lipoyl)lysine <=> [Dihydrolipoyllysine-residue succinyltransferase] S-succinyldihydrolipoyllysine + CO2 (R01700, EC 1.2.4.2). Catalysed by 2-oxoglutarate dehydrogenase E1 component: A225_1743.
5. [Dihydrolipoyllysine-residue succinyltransferase] S-succinyldihydrolipoyllysine => Succinyl-CoA + Enzyme N6-(dihydrolipoyl)lysine. Succinyl-CoA + Enzyme N6-(dihydrolipoyl)lysine <=> CoA + [Dihydrolipoyllysine-residue succinyltransferase] S-succinyldihydrolipoyllysine (R02570, EC 2.3.1.61). Catalysed by 2-oxoglutarate dehydrogenase E2 component (dihydrolipoamide succinyltransferase): A225_1744.
6. Enzyme N6-(dihydrolipoyl)lysine => Enzyme N6-(lipoyl)lysine. Enzyme N6-(dihydrolipoyl)lysine + NAD+ <=> Enzyme N6-(lipoyl)lysine + NADH + H+ (R07618, EC 1.8.1.4). Catalysed by dihydrolipoyl dehydrogenase: A225_0920, A225_2957.
7. Succinyl-CoA <=> Succinate. ATP + Succinate + CoA <=> ADP + Orthophosphate + Succinyl-CoA (R00405, EC 6.2.1.5). Catalysed by succinyl-CoA synthetase alpha subunit: A225_1746; succinyl-CoA synthetase beta subunit: A225_1745.
8. Succinate <=> Fumarate. Quinone + Succinate <=> Hydroquinone + Fumarate (R02164, EC 1.3.5.1). Catalysed by succinate dehydrogenase flavoprotein subunit: A225_1741; succinate dehydrogenase iron-sulfur subunit: A225_1742; succinate dehydrogenase cytochrome b subunit: A225_1739; succinate dehydrogenase membrane anchor subunit: A225_1740; succinate dehydrogenase flavoprotein subunit: A225_0423; succinate dehydrogenase iron-sulfur subunit: A225_0422; succinate dehydrogenase subunit C: A225_0421; succinate dehydrogenase subunit D: A225_0420.
9. Fumarate <=> (S)-Malate. (S)-Malate <=> Fumarate + H2O (R01082, EC 4.2.1.2). Catalysed by fumarate hydratase, class I: A225_1751, A225_3254; fumarate hydratase, class II: A225_3253.
10. (S)-Malate => Oxaloacetate. (S)-Malate + NAD+ <=> Oxaloacetate + NADH + H+ (R00342, EC 1.1.1.37). Catalysed by malate dehydrogenase: A225_5255. Alternatively: (S)-Malate + Quinone <=> Oxaloacetate + Hydroquinone (R00361, EC 1.1.5.4). Catalysed by malate dehydrogenase (quinone): A225_3210, A225_4114.

## Glyoxylate cycle (module M00012, complete in this genome)
1. Acetyl-CoA + Oxaloacetate <=> Citrate. Reaction R00351 (A225_1738, A225_3906), as in step 1 of module M00009.
2. Citrate => cis-Aconitate. Reaction R01325 (A225_0821, A225_2539, A225_0924, A225_2167), as in step 2 of module M00009.
3. cis-Aconitate => Isocitrate. Reaction R01900 (A225_0821, A225_2539, A225_0924, A225_2167), as in step 2 of module M00009.
4. Isocitrate => Glyoxylate. Isocitrate <=> Succinate + Glyoxylate (R00479, EC 4.1.3.1). Catalysed by isocitrate/methylisocitrate lyase: A225_0273.
5. Acetyl-CoA + Glyoxylate <=> (S)-Malate. (S)-Malate + CoA <=> Acetyl-CoA + H2O + Glyoxylate (R00472, EC 2.3.3.9). Catalysed by malate synthase: A225_0272.
6. (S)-Malate <=> Oxaloacetate. Reaction R00342 (A225_5255), as in step 10 of module M00009.

## Entner-Doudoroff pathway, glucose-6P => glyceraldehyde-3P + pyruvate (module M00008, complete in this genome)
1. beta-D-Glucose 6-phosphate => D-Glucono-1,5-lactone 6-phosphate. Reaction R02736 (A225_3664), as in step 1 of module M00004.
2. D-Glucono-1,5-lactone 6-phosphate => 6-Phospho-D-gluconate. Reaction R02035 (A225_1794), as in step 2 of module M00004.
3. 6-Phospho-D-gluconate => 2-Dehydro-3-deoxy-6-phospho-D-gluconate. 6-Phospho-D-gluconate <=> 2-Dehydro-3-deoxy-6-phospho-D-gluconate + H2O (R02036, EC 4.2.1.12). Catalysed by phosphogluconate dehydratase: A225_3663.
4. 2-Dehydro-3-deoxy-6-phospho-D-gluconate <=> D-Glyceraldehyde 3-phosphate + Pyruvate (R05605, EC 4.1.2.14). Catalysed by 2-dehydro-3-deoxyphosphogluconate aldolase / (4S)-4-hydroxy-2-oxoglutarate aldolase: A225_3662.

## Glycine cleavage system (module M00621, complete in this genome)
1. Glycine + Lipoylprotein <=> [Protein]-S8-aminomethyldihydrolipoyllysine + CO2 (R03425, EC 1.4.4.2). Catalysed by glycine cleavage system P protein (glycine dehydrogenase): A225_4934.
2. [Protein]-S8-aminomethyldihydrolipoyllysine + Tetrahydrofolate <=> Dihydrolipoylprotein + 5,10-Methylenetetrahydrofolate + Ammonia (R04125, EC 2.1.2.10). Catalysed by glycine cleavage system T protein (aminomethyltransferase): A225_4936.
3. Dihydrolipoylprotein => Lipoylprotein. Dihydrolipoylprotein + NAD+ <=> Lipoylprotein + NADH + H+ (R03815, EC 1.8.1.4). Catalysed by dihydrolipoyl dehydrogenase: A225_0920, A225_2957.
4. From the substrate of step 2: Glycine + Tetrahydrofolate => Ammonia + 5,10-Methylenetetrahydrofolate. Glycine + Tetrahydrofolate + NAD+ <=> 5,10-Methylenetetrahydrofolate + Ammonia + CO2 + NADH + H+ (R01221, EC 1.4.1.27). Catalysed by glycine cleavage system P protein (glycine dehydrogenase): A225_4934; dihydrolipoyl dehydrogenase: A225_0920, A225_2957; glycine cleavage system T protein (aminomethyltransferase): A225_4936; glycine cleavage system H protein: A225_4935.

## Serine biosynthesis, glycerate-3P => serine (module M00020, complete in this genome)
1. 3-Phospho-D-glycerate => 3-Phosphonooxypyruvate. 3-Phospho-D-glycerate + NAD+ <=> 3-Phosphonooxypyruvate + NADH + H+ (R01513, EC 1.1.1.95). Catalysed by D-3-phosphoglycerate dehydrogenase / 2-oxoglutarate reductase: A225_1633, A225_3058, A225_4943, A225_5496.
2. 3-Phosphonooxypyruvate => O-Phospho-L-serine. O-Phospho-L-serine + 2-Oxoglutarate <=> 3-Phosphonooxypyruvate + L-Glutamate (R04173, EC 2.6.1.52). Catalysed by phosphoserine aminotransferase: A225_2037.
3. O-Phospho-L-serine => L-Serine. O-Phospho-L-serine + H2O <=> L-Serine + Orthophosphate (R00582, EC 3.1.3.3). Catalysed by phosphoserine phosphatase: A225_0773.

## Pyruvate oxidation, pyruvate => acetyl-CoA (module M00307, complete in this genome)
1. Pyruvate + Thiamin diphosphate => 2-(alpha-Hydroxyethyl)thiamine diphosphate. Pyruvate + Thiamin diphosphate <=> 2-(alpha-Hydroxyethyl)thiamine diphosphate + CO2 (R00014, EC 1.2.4.1). Catalysed by pyruvate dehydrogenase E1 component: A225_0918.
2. 2-(alpha-Hydroxyethyl)thiamine diphosphate + Enzyme N6-(lipoyl)lysine <=> [Dihydrolipoyllysine-residue acetyltransferase] S-acetyldihydrolipoyllysine + Thiamin diphosphate (R03270, EC 1.2.4.1). Catalysed by pyruvate dehydrogenase E1 component: A225_0918.
3. [Dihydrolipoyllysine-residue acetyltransferase] S-acetyldihydrolipoyllysine => Acetyl-CoA + Enzyme N6-(dihydrolipoyl)lysine. Acetyl-CoA + Enzyme N6-(dihydrolipoyl)lysine <=> CoA + [Dihydrolipoyllysine-residue acetyltransferase] S-acetyldihydrolipoyllysine (R02569, EC 2.3.1.12). Catalysed by pyruvate dehydrogenase E2 component (dihydrolipoyllysine-residue acetyltransferase): A225_0919, A225_2958.
  Alternative to steps 1-3: Pyruvate => Acetyl-CoA. Pyruvate + CoA + NAD+ <=> Acetyl-CoA + CO2 + NADH + H+ (R00209, EC 1.2.1.104). Catalysed by pyruvate dehydrogenase E1 component: A225_0918; dihydrolipoyl dehydrogenase: A225_0920, A225_2957; pyruvate dehydrogenase E2 component (dihydrolipoyllysine-residue acetyltransferase): A225_0919, A225_2958. Alternatively: 2 Reduced ferredoxin + Acetyl-CoA + CO2 + 2 H+ <=> 2 Oxidized ferredoxin + Pyruvate + CoA (R01196, EC 1.2.7.1). Catalysed by pyruvate-ferredoxin/flavodoxin oxidoreductase: A225_2697, A225_3834. Alternatively: Pyruvate + CoA + Oxidized flavodoxin <=> Acetyl-CoA + CO2 + Reduced flavodoxin (R10866, EC 1.2.8.1). Catalysed by pyruvate-ferredoxin/flavodoxin oxidoreductase: A225_2697, A225_3834.
4. Enzyme N6-(dihydrolipoyl)lysine => Enzyme N6-(lipoyl)lysine. Reaction R07618 (A225_0920, A225_2957), as in step 6 of module M00009.

## Cysteine biosynthesis, serine => cysteine (module M00021, complete in this genome)
1. L-Serine => O-Acetyl-L-serine. L-Serine + Acetyl-CoA <=> O-Acetyl-L-serine + CoA (R00586, EC 2.3.1.30). Catalysed by serine O-acetyltransferase: A225_2607, A225_5631.
2. O-Acetyl-L-serine + Hydrogen sulfide => L-Cysteine. O-Acetyl-L-serine + Hydrogen sulfide <=> L-Cysteine + Acetate (R00897, EC 2.5.1.47). Catalysed by cysteine synthase: A225_1290, A225_4276.

## Phosphate acetyltransferase-acetate kinase pathway, acetyl-CoA => acetate (module M00579, complete in this genome)
1. Acetyl-CoA <=> Acetyl phosphate. Acetyl-CoA + Orthophosphate <=> CoA + Acetyl phosphate (R00230, EC 2.3.1.8). Catalysed by phosphate acetyltransferase: A225_4189; putative phosphotransacetylase: A225_0653.
2. Acetyl phosphate <=> Acetate. ATP + Acetate <=> ADP + Acetyl phosphate (R00315, EC 2.7.2.1). Catalysed by acetate kinase: A225_4188.

## Reductive pentose phosphate cycle (Calvin cycle) (module M00165, partly present)
1. CO2 + D-Ribulose 1,5-bisphosphate => 3-Phospho-D-glycerate. Reaction R00024. No gene is listed for this step.
2. 3-Phospho-D-glycerate <=> 3-Phospho-D-glyceroyl phosphate. Reaction R01512 (A225_4957), as in step 7 of module M00001.
3. 3-Phospho-D-glyceroyl phosphate <=> D-Glyceraldehyde 3-phosphate. Reaction R01061 (A225_2452, A225_2744, A225_2778), as in step 6 of module M00001.
4. D-Glyceraldehyde 3-phosphate <=> Glycerone phosphate. Reaction R01015 (A225_5679), as in step 5 of module M00001.
5. D-Glyceraldehyde 3-phosphate + Glycerone phosphate <=> D-Fructose 1,6-bisphosphate. Reaction R01068 (A225_0032, A225_4956, A225_5694, A225_5695, A225_3987), as in step 4 of module M00001.
6. D-Fructose 1,6-bisphosphate => D-Fructose 6-phosphate. D-Fructose 1,6-bisphosphate + H2O <=> D-Fructose 6-phosphate + Orthophosphate (R00762, EC 3.1.3.11). Catalysed by fructose-1,6-bisphosphatase II: A225_5675; fructose-1,6-bisphosphatase I: A225_0497.
7. D-Fructose 6-phosphate + D-Glyceraldehyde 3-phosphate <=> D-Erythrose 4-phosphate + D-Xylulose 5-phosphate. Reaction R01067 (A225_1594, A225_1595, A225_1840, A225_1841, A225_2027, A225_2028, A225_2348, A225_4190, A225_4191, A225_4316, A225_4964), as in step 8 of module M00004.
8. D-Erythrose 4-phosphate + Glycerone phosphate => Sedoheptulose 1,7-bisphosphate. Sedoheptulose 1,7-bisphosphate <=> Glycerone phosphate + D-Erythrose 4-phosphate (R01829, EC 4.1.2.13). Catalysed by fructose-bisphosphate aldolase, class II: A225_0032, A225_4956, A225_5694, A225_5695; fructose-bisphosphate aldolase, class I: A225_3987.
9. From the product of step 7: D-Erythrose 4-phosphate + D-Fructose 6-phosphate <=> Sedoheptulose 7-phosphate + D-Glyceraldehyde 3-phosphate. Reaction R08575 (A225_0793, A225_2347), as in step 7 of module M00004.
10. From the product of step 8: Sedoheptulose 1,7-bisphosphate => Sedoheptulose 7-phosphate. Reaction R01845. No gene is listed for this step.
11. Sedoheptulose 7-phosphate + D-Glyceraldehyde 3-phosphate <=> D-Ribose 5-phosphate + D-Xylulose 5-phosphate. Reaction R01641 (A225_1594, A225_1595, A225_1840, A225_1841, A225_2027, A225_2028, A225_2348, A225_4190, A225_4191, A225_4316, A225_4964), as in step 6 of module M00004.
12. D-Ribose 5-phosphate <=> D-Ribulose 5-phosphate. Reaction R01056 (A225_4946, A225_0369, A225_2346), as in step 5 of module M00004.
13. From the product of step 11: D-Xylulose 5-phosphate <=> D-Ribulose 5-phosphate. Reaction R01529 (A225_5379), as in step 4 of module M00004.
14. D-Ribulose 5-phosphate => D-Ribulose 1,5-bisphosphate. ATP + D-Ribulose 5-phosphate <=> ADP + D-Ribulose 1,5-bisphosphate (R01523, EC 2.7.1.19). Catalysed by phosphoribulokinase: A225_5362.

## Reductive citrate cycle (Arnon-Buchanan cycle) (module M00173, partly present)
1. Acetyl-CoA <=> Pyruvate. Reaction R01196 (A225_2697, A225_3834), as in the alternative to steps 1-3 of module M00307. Alternatively: Reaction R10866 (A225_2697, A225_3834), as in the alternative to steps 1-3 of module M00307.
2. Pyruvate => Phosphoenolpyruvate. ATP + Pyruvate + H2O <=> AMP + Phosphoenolpyruvate + Orthophosphate (R00199, EC 2.7.9.2). Catalysed by pyruvate, water dikinase: A225_3448.
3. Phosphoenolpyruvate => Oxaloacetate. Orthophosphate + Oxaloacetate <=> H2O + Phosphoenolpyruvate + CO2 (R00345, EC 4.1.1.31). Catalysed by phosphoenolpyruvate carboxylase: A225_0110.
4. Oxaloacetate <=> (S)-Malate. Reaction R00342 (A225_5255), as in step 10 of module M00009.
5. (S)-Malate <=> Fumarate. Reaction R01082 (A225_1751, A225_3254, A225_3253), as in step 9 of module M00009.
6. Fumarate <=> Succinate. Reaction R02164 (A225_1741, A225_1742, A225_1739, A225_1740, A225_0423, A225_0422, A225_0421, A225_0420), as in step 8 of module M00009.
7. Succinate <=> Succinyl-CoA. Reaction R00405 (A225_1746, A225_1745), as in step 7 of module M00009.
8. Succinyl-CoA <=> 2-Oxoglutarate. Reaction R01197. No gene is listed for this step.
9. 2-Oxoglutarate <=> Isocitrate. Reaction R00267 (A225_2366), as in step 3 of module M00009.
10. Isocitrate => cis-Aconitate. Reaction R01900 (A225_0821, A225_2539, A225_0924, A225_2167), as in step 2 of module M00009.
11. cis-Aconitate => Citrate. Reaction R01325 (A225_0821, A225_2539, A225_0924, A225_2167), as in step 2 of module M00009.
12. Citrate => (3S)-Citryl-CoA. Reaction R01322. No gene is listed for this step.
13. (3S)-Citryl-CoA => Oxaloacetate + Acetyl-CoA. Reaction R00354. No gene is listed for this step.

## Further reactions
  Acetyl-CoA => Malonyl-CoA. ATP + Acetyl-CoA + HCO3- <=> ADP + Orthophosphate + Malonyl-CoA (R00742, EC 6.4.1.2). Catalysed by acetyl-CoA carboxylase, biotin carboxylase subunit: A225_2589, A225_5278; acetyl-CoA carboxylase carboxyl transferase subunit alpha: A225_1015; acetyl-CoA carboxylase carboxyl transferase subunit beta: A225_4216; acetyl-CoA carboxylase biotin carboxyl carrier protein: A225_2588, A225_5277.
  3-Hydroxypropionyl-CoA => Propenoyl-CoA. 3-Hydroxypropionyl-CoA <=> Propenoyl-CoA + H2O (R03045, EC 4.2.1.17). Catalysed by 3-hydroxyacyl-CoA dehydrogenase / enoyl-CoA hydratase / 3-hydroxybutyryl-CoA epimerase: A225_4233; 3-hydroxyacyl-CoA dehydrogenase / enoyl-CoA hydratase / 3-hydroxybutyryl-CoA epimerase / enoyl-CoA isomerase: A225_0216.
  (R)-Methylmalonyl-CoA <=> Succinyl-CoA (R00833, EC 5.4.99.2). Catalysed by methylmalonyl-CoA mutase: A225_4948.
  Crotonoyl-CoA <=> (S)-3-Hydroxybutanoyl-CoA. (S)-3-Hydroxybutanoyl-CoA <=> Crotonoyl-CoA + H2O (R03026, EC 4.2.1.17). Catalysed by 3-hydroxyacyl-CoA dehydrogenase / enoyl-CoA hydratase / 3-hydroxybutyryl-CoA epimerase: A225_4233; 3-hydroxyacyl-CoA dehydrogenase / enoyl-CoA hydratase / 3-hydroxybutyryl-CoA epimerase / enoyl-CoA isomerase: A225_0216.
  (S)-3-Hydroxybutanoyl-CoA <=> Acetoacetyl-CoA. (S)-3-Hydroxybutanoyl-CoA + NAD+ <=> Acetoacetyl-CoA + NADH + H+ (R01975, EC 1.1.1.35). Catalysed by 3-hydroxyacyl-CoA dehydrogenase / enoyl-CoA hydratase / 3-hydroxybutyryl-CoA epimerase: A225_4233; 3-hydroxyacyl-CoA dehydrogenase / enoyl-CoA hydratase / 3-hydroxybutyryl-CoA epimerase / enoyl-CoA isomerase: A225_0216.
  Acetoacetyl-CoA <=> Acetyl-CoA. 2 Acetyl-CoA <=> CoA + Acetoacetyl-CoA (R00238, EC 2.3.1.9). Catalysed by acetyl-CoA C-acetyltransferase: A225_4827, A225_4874.
  Hydrogen peroxide => Oxygen. 2 Hydrogen peroxide <=> Oxygen + 2 H2O (R00009, EC 1.11.1.6). Catalysed by catalase: A225_2501, A225_4143.
  Glycine => L-Serine. 5,10-Methylenetetrahydrofolate + Glycine + H2O <=> Tetrahydrofolate + L-Serine (R00945, EC 2.1.2.1). Catalysed by glycine hydroxymethyltransferase: A225_4400.
  (S)-Malate <=> Pyruvate. (S)-Malate + NAD+ <=> Pyruvate + CO2 + NADH + H+ (R00214, EC 1.1.1.38). Catalysed by malate dehydrogenase (oxaloacetate-decarboxylating): A225_2894, A225_3670.
  Acetate => Acetyl-CoA. ATP + Acetate + CoA <=> AMP + Diphosphate + Acetyl-CoA (R00235, EC 6.2.1.1). Catalysed by acetyl-CoA synthetase: A225_0358.
  CO2 => Formate. CO2 + Hydrogen <=> Formate (R12754, EC 1.17.98.5). Catalysed by formate dehydrogenase (hydrogenase) / hydrogen-dependent carbon dioxide reductase: A225_0361, A225_3383, A225_3553.
  10-Formyltetrahydrofolate => 5,10-Methenyltetrahydrofolate. 5,10-Methenyltetrahydrofolate + H2O <=> 10-Formyltetrahydrofolate + H+ (R01655, EC 3.5.4.9). Catalysed by methylenetetrahydrofolate dehydrogenase (NADP+) / methenyltetrahydrofolate cyclohydrolase: A225_1376.
  5,10-Methenyltetrahydrofolate => 5,10-Methylenetetrahydrofolate. 5,10-Methylenetetrahydrofolate + NADP+ <=> 5,10-Methenyltetrahydrofolate + NADPH (R01220, EC 1.5.1.5). Catalysed by methylenetetrahydrofolate dehydrogenase (NADP+) / methenyltetrahydrofolate cyclohydrolase: A225_1376.
  5,10-Methylenetetrahydrofolate => 5-Methyltetrahydrofolate. 5-Methyltetrahydrofolate + NAD+ <=> 5,10-Methylenetetrahydrofolate + NADH + H+ (R07168, EC 1.5.1.54). Catalysed by methylenetetrahydrofolate reductase (NADH): A225_0104.
  3-Oxopropanoate => Acetyl-CoA. 3-Oxopropanoate + CoA + NAD+ <=> Acetyl-CoA + CO2 + NADH + H+ (R00705, EC 1.2.1.18, 1.2.1.27). Catalysed by malonate-semialdehyde dehydrogenase (acetylating) / methylmalonate-semialdehyde dehydrogenase: A225_0503, A225_0548.
  3-Oxopropanoate => Acetyl-CoA. 3-Oxopropanoate + CoA + NADP+ <=> Acetyl-CoA + CO2 + NADPH + H+ (R00706, EC 1.2.1.18). Catalysed by malonate-semialdehyde dehydrogenase (acetylating) / methylmalonate-semialdehyde dehydrogenase: A225_0503, A225_0548.
  2-Dehydro-3-deoxy-D-gluconate => 2-Dehydro-3-deoxy-6-phospho-D-gluconate. ATP + 2-Dehydro-3-deoxy-D-gluconate <=> ADP + 2-Dehydro-3-deoxy-6-phospho-D-gluconate (R01541, EC 2.7.1.45). Catalysed by 2-dehydro-3-deoxygluconokinase: A225_5538, A225_5580.
  Oxaloacetate => Phosphoenolpyruvate. ATP + Oxaloacetate <=> ADP + Phosphoenolpyruvate + CO2 (R00341, EC 4.1.1.49). Catalysed by phosphoenolpyruvate carboxykinase (ATP): A225_3563, A225_5398.
  (S)-Malate <=> Pyruvate + CO2. (S)-Malate + NADP+ <=> Pyruvate + CO2 + NADPH + H+ (R00216, EC 1.1.1.40). Catalysed by malate dehydrogenase (oxaloacetate-decarboxylating)(NADP+): A225_4315.
  D-Ribose 5-phosphate <=> 5-Phospho-alpha-D-ribose 1-diphosphate. ATP + D-Ribose 5-phosphate <=> AMP + 5-Phospho-alpha-D-ribose 1-diphosphate (R01049, EC 2.7.6.1). Catalysed by ribose-phosphate pyrophosphokinase: A225_3529, A225_5358.
  2-Oxoglutarate <=> L-Glutamate. L-Glutamate + NADP+ + H2O <=> 2-Oxoglutarate + Ammonia + NADPH + H+ (R00248, EC 1.4.1.3). Catalysed by glutamate dehydrogenase (NAD(P)+): A225_2590, A225_2775.
  L-Glutamate => L-threo-3-Methylaspartate. L-threo-3-Methylaspartate <=> L-Glutamate (R00262, EC 5.4.99.1). Catalysed by methylaspartate mutase sigma subunit: A225_1759; methylaspartate mutase epsilon subunit: A225_1757.
  L-threo-3-Methylaspartate => Mesaconate. L-threo-3-Methylaspartate <=> Mesaconate + Ammonia (R03696, EC 4.3.1.2). Catalysed by methylaspartate ammonia-lyase: A225_1756.
  (Z)-But-2-ene-1,2,3-tricarboxylate <=> (2S,3R)-3-Hydroxybutane-1,2,3-tricarboxylate. (2S,3R)-3-Hydroxybutane-1,2,3-tricarboxylate <=> (Z)-But-2-ene-1,2,3-tricarboxylate + H2O (R04425, EC 4.2.1.99). Catalysed by aconitate hydratase 2 / 2-methylisocitrate dehydratase: A225_0924, A225_2167; aconitate hydratase A / 2-methylisocitrate dehydratase: A225_2539.
  (S)-3-Hydroxybutanoyl-CoA <=> Acetoacetyl-CoA. (S)-3-Hydroxybutanoyl-CoA + NADP+ <=> Acetoacetyl-CoA + NADPH + H+ (R01976, EC 1.1.1.157). Catalysed by 3-hydroxybutyryl-CoA dehydrogenase: A225_2761.
  2-Oxoglutarate => Succinyl-CoA. 2-Oxoglutarate + CoA + NAD+ <=> Succinyl-CoA + CO2 + NADH + H+ (R08549, EC 1.2.1.105). Catalysed by 2-oxoglutarate dehydrogenase E1 component: A225_1743; dihydrolipoyl dehydrogenase: A225_0920, A225_2957; 2-oxoglutarate dehydrogenase E2 component (dihydrolipoamide succinyltransferase): A225_1744.
  alpha-D-Glucose 6-phosphate <=> beta-D-Fructose 6-phosphate (R02740, EC 5.3.1.9). Catalysed by glucose-6-phosphate isomerase: A225_0298.
  L-Serine => Ammonia + Pyruvate. L-Serine <=> Pyruvate + Ammonia (R00220, EC 4.3.1.17, 4.3.1.19). Catalysed by L-serine dehydratase: A225_2980, A225_3618, A225_4707; threonine dehydratase: A225_0137.
  Ammonia => Carbamoyl phosphate. ATP + Ammonia + HCO3- <=> ADP + Carbamoyl phosphate + H2O (R00150, EC 2.7.2.2). Catalysed by carbamate kinase: A225_3543.
  Formate => CO2. Formate + NAD+ <=> H+ + CO2 + NADH (R00519, EC 1.17.1.9). Catalysed by formate dehydrogenase major subunit: A225_0017; formate dehydrogenase iron-sulfur subunit: A225_0016; formate dehydrogenase subunit gamma: A225_0015.
  D-Gluconic acid => 6-Phospho-D-gluconate. ATP + D-Gluconic acid <=> ADP + 6-Phospho-D-gluconate (R01737, EC 2.7.1.12). Catalysed by gluconokinase: A225_5414.
  Formaldehyde => Formate. S-Formylglutathione + H2O <=> Formate + Glutathione (R00527, EC 3.1.2.12). Catalysed by S-formylglutathione hydrolase: A225_4051.
  Formaldehyde => Formate. S-(Hydroxymethyl)glutathione + NAD+ <=> S-Formylglutathione + NADH + H+ (R06983, EC 1.1.1.284). Catalysed by S-(hydroxymethyl)glutathione dehydrogenase / alcohol dehydrogenase: A225_2789.

## Modules complete in this genome
  Serine biosynthesis, glycerate-3P => serine (M00020)
  Cysteine biosynthesis, serine => cysteine (M00021)
  Citrate cycle, first carbon oxidation, oxaloacetate => 2-oxoglutarate (M00010)
  Citrate cycle, second carbon oxidation, 2-oxoglutarate => oxaloacetate (M00011)
  Glyoxylate cycle (M00012)
  Glycolysis, core module involving three-carbon compounds (M00002)
  Pentose phosphate pathway (Pentose phosphate cycle) (M00004)
  PRPP biosynthesis, ribose-5P => PRPP (M00005)
  Pentose phosphate pathway, oxidative phase, glucose-6P => ribulose-5P (M00006)
  Glycolysis (Embden-Meyerhof pathway), glucose => pyruvate (M00001)
  Pentose phosphate pathway, non-oxidative phase, fructose-6P => ribose-5P (M00007)
  Entner-Doudoroff pathway, glucose-6P => glyceraldehyde-3P + pyruvate (M00008)
  Citrate cycle (TCA cycle, Krebs cycle) (M00009)
  Glycine cleavage system (M00621)
  Phosphate acetyltransferase-acetate kinase pathway, acetyl-CoA => acetate (M00579)
  CAM (Crassulacean acid metabolism), dark (M00168)
  Pyruvate oxidation, pyruvate => acetyl-CoA (M00307)
